Transport in Lactobacillus iners
Subsystem of Lactobacillus iners LEAF 2053A-b (Tjmoutinho/Lactobacillus), a genome-scale metabolic model of Lactobacillus iners. It holds 93 reactions and 44 genes.
The model file names no subsystems; reactions are grouped by the subsystem or pathway that their identifiers have in BiGG, VMH, KEGG or MetaCyc, so a group may be only a fragment of its pathway.

reaction | equation | compartment | EC | gene rule | PMID
L-methionine R-oxide transport via ABC system | H2O [cytosol] + ATP [cytosol] + L-methionine R-oxide [extracellular] => ADP [cytosol] + Phosphate [cytosol] + H+ [cytosol] + L-methionine R-oxide [cytosol] | several | - | 879301_._3_._peg_._1110 and 879301_._3_._peg_._607 | -
glycine transport in/out via proton symport | Glycine [extracellular] + H+ [extracellular] <=> Glycine [cytosol] + H+ [cytosol] | several | 2.A.3.1.- | 879301_._3_._peg_._774 | -
oligopeptide-transporting ATPase | H2O [cytosol] + ATP [cytosol] + L-alanylglycine [extracellular] => ADP [cytosol] + Phosphate [cytosol] + H+ [cytosol] + L-alanylglycine [cytosol] | several | 3.6.3.23, 3.A.1.5.- | 879301_._3_._peg_._78 or 879301_._3_._peg_._76 or 879301_._3_._peg_._79 or 879301_._3_._peg_._75 | -
Dipeptide transport via ABC system (ala-thr) | H2O [cytosol] + ATP [cytosol] + ala-L-Thr-L [extracellular] => ADP [cytosol] + Phosphate [cytosol] + H+ [cytosol] + ala-L-Thr-L [cytosol] | several | 3.A.1.5.- | 879301_._3_._peg_._78 or 879301_._3_._peg_._76 or 879301_._3_._peg_._79 or 879301_._3_._peg_._75 | -
phosphate ABC transporter permease protein | PPi [cytosol] + H+ [cytosol] => PPi [extracellular] + H+ [extracellular] | several | - | 879301_._3_._peg_._110 | -
Dipeptide transport via ABC system (ala-glu) | H2O [cytosol] + ATP [cytosol] + ala-L-glu-L [extracellular] => ADP [cytosol] + Phosphate [cytosol] + H+ [cytosol] + ala-L-glu-L [cytosol] | several | 3.A.1.5.- | 879301_._3_._peg_._78 or 879301_._3_._peg_._76 or 879301_._3_._peg_._79 or 879301_._3_._peg_._75 | -
salicin transport via PEP:Pyr PTS | Phosphoenolpyruvate [cytosol] + Salicin [extracellular] <=> Pyruvate [cytosol] + Salicin-6P [cytosol] | several | - | 879301_._3_._peg_._529 | -
D-glucosamine transport via PEP:Pyr PTS | Phosphoenolpyruvate [cytosol] + GLUM [extracellular] <=> Pyruvate [cytosol] + D-Glucosamine phosphate [cytosol] | several | - | 879301_._3_._peg_._529 | -
D-fructose transport via PEP:Pyr PTS | Phosphoenolpyruvate [cytosol] + D-Fructose [extracellular] <=> Pyruvate [cytosol] + D-fructose-1-phosphate [cytosol] | several | - | 879301_._3_._peg_._1155 and 879301_._3_._peg_._1155 and 879301_._3_._peg_._1155 and 879301_._3_._peg_._529 | -
mannitol transport via PEP:Pyr PTS | Phosphoenolpyruvate [cytosol] + D-Mannitol [extracellular] <=> Pyruvate [cytosol] + D-mannitol-1-phosphate [cytosol] | several | - | 879301_._3_._peg_._529 | -
maltose transport via PEP:Pyr PTS | Phosphoenolpyruvate [cytosol] + Maltose [extracellular] <=> Pyruvate [cytosol] + maltose-6-phosphate [cytosol] | several | - | 879301_._3_._peg_._529 | -
sucrose transport via PEP:Pyr PTS | Phosphoenolpyruvate [cytosol] + Sucrose [extracellular] <=> Pyruvate [cytosol] + 6-Phosphosucrose [cytosol] | several | - | 879301_._3_._peg_._529 | -
Galactitol transport via PEP:Pyr PTS | Phosphoenolpyruvate [cytosol] + Dulcose [extracellular] <=> Pyruvate [cytosol] + Galactitol 1-phosphate [cytosol] | several | - | 879301_._3_._peg_._529 and 879301_._3_._peg_._568 and 879301_._3_._peg_._569 and 879301_._3_._peg_._570 | -
N-Acetyl-D-glucosamine transport via PEP:Pyr PTS | Phosphoenolpyruvate [cytosol] + N-Acetyl-D-glucosamine [extracellular] <=> Pyruvate [cytosol] + N-Acetyl-D-glucosamine 6-phosphate [cytosol] | several | - | 879301_._3_._peg_._529 | -
arbutin transport via PEP:Pyr PTS | Phosphoenolpyruvate [cytosol] + Ursin [extracellular] <=> Pyruvate [cytosol] + Arbutin-6P [cytosol] | several | - | 879301_._3_._peg_._529 | -
Lactose transport via PEP:Pyr PTS | Phosphoenolpyruvate [cytosol] + LACT [extracellular] <=> Pyruvate [cytosol] + Lactose-6-phosphate [cytosol] | several | - | 879301_._3_._peg_._1252 or 879301_._3_._peg_._1253 or 879301_._3_._peg_._1252 | -
D-sorbitol transport via PEP:Pyr PTS | Phosphoenolpyruvate [cytosol] + Sorbitol [extracellular] <=> Pyruvate [cytosol] + Sorbitol 6-phosphate [cytosol] | several | - | 879301_._3_._peg_._529 | -
D-mannose transport via PEP:Pyr PTS | Phosphoenolpyruvate [cytosol] + D-Mannose [extracellular] <=> Pyruvate [cytosol] + D-mannose-6-phosphate [cytosol] | several | - | (879301_._3_._peg_._1133 or 879301_._3_._peg_._1137 or 879301_._3_._peg_._865) or ((879301_._3_._peg_._1256 or 879301_._3_._peg_._867) and 879301_._3_._peg_._529 and 879301_._3_._peg_._866 and 879301_._3_._peg_._867) | -
D-glucose transport via PEP:Pyr PTS | D-Glucose [extracellular] + Phosphoenolpyruvate [cytosol] <=> Pyruvate [cytosol] + D-glucose-6-phosphate [cytosol] | several | - | 879301_._3_._peg_._529 | -
trehalose transport via PEP:Pyr PTS | Phosphoenolpyruvate [cytosol] + TRHL [extracellular] <=> Pyruvate [cytosol] + Trehalose 6-phosphate [cytosol] | several | - | 879301_._3_._peg_._529 | -
ATP phosphohydrolase (glycerol-3-phosphate-importing) | H2O [cytosol] + ATP [cytosol] + Glycerol-3-phosphate [extracellular] => ADP [cytosol] + Phosphate [cytosol] + H+ [cytosol] + Glycerol-3-phosphate [cytosol] | several | 3.6.3.20, 7.6.2.j | 879301_._3_._peg_._768 | -
H2Ot5 | H2O [cytosol] => H2O [extracellular] | several | - | - | -
oligopeptide-transporting ATPase | H2O [cytosol] + ATP [cytosol] + Cys-Gly [extracellular] => ADP [cytosol] + Phosphate [cytosol] + H+ [cytosol] + Cys-Gly [cytosol] | several | 3.6.3.23, 3.A.1.5.- | 879301_._3_._peg_._78 or 879301_._3_._peg_._76 or 879301_._3_._peg_._79 or 879301_._3_._peg_._75 | -
oligopeptide-transporting ATPase | H2O [cytosol] + ATP [cytosol] + Gly-Met [extracellular] => ADP [cytosol] + Phosphate [cytosol] + H+ [cytosol] + Gly-Met [cytosol] | several | 3.6.3.23, 3.A.1.5.- | 879301_._3_._peg_._78 or 879301_._3_._peg_._76 or 879301_._3_._peg_._79 or 879301_._3_._peg_._75 | -
phosphate-transporting ATPase | H2O [cytosol] + ATP [cytosol] + Phosphate [extracellular] <=> ADP [cytosol] + 2 Phosphate [cytosol] + H+ [cytosol] | several | 3.6.3.27, 3.A.1.7.-, 7.3.2.1 | (879301_._3_._peg_._775 or 879301_._3_._peg_._776) and 879301_._3_._peg_._777 and 879301_._3_._peg_._778 and 879301_._3_._peg_._779 | -
nonpolar-amino-acid-transporting ATPase | H2O [cytosol] + ATP [cytosol] + L-Methionine [extracellular] => ADP [cytosol] + Phosphate [cytosol] + L-Methionine [cytosol] + H+ [cytosol] | several | 3.6.3.22 | 879301_._3_._peg_._1110 and 879301_._3_._peg_._607 | -
zinc transport via ABC system | H2O [cytosol] + ATP [cytosol] + Zn2+ [extracellular] => ADP [cytosol] + Phosphate [cytosol] + Zn2+ [cytosol] + H+ [cytosol] | several | 3.A.1.15.-, 7.2.2.s | 879301_._3_._peg_._270 or 879301_._3_._peg_._604 | -
oligopeptide-transporting ATPase | H2O [cytosol] + ATP [cytosol] + ala-L-asp-L [extracellular] => ADP [cytosol] + Phosphate [cytosol] + H+ [cytosol] + ala-L-asp-L [cytosol] | several | 3.6.3.23, 3.A.1.5.- | 879301_._3_._peg_._78 or 879301_._3_._peg_._76 or 879301_._3_._peg_._79 or 879301_._3_._peg_._75 | -
Gly-Phe ABC transporters | H2O [cytosol] + ATP [cytosol] + Gly-Phe [extracellular] => ADP [cytosol] + Phosphate [cytosol] + H+ [cytosol] + Gly-Phe [cytosol] | several | 3.A.1.5.- | 879301_._3_._peg_._78 or 879301_._3_._peg_._76 or 879301_._3_._peg_._79 or 879301_._3_._peg_._75 | -
D-serine transport via proton symport | H+ [extracellular] + D-Serine [extracellular] <=> H+ [cytosol] + D-Serine [cytosol] | several | 2.A.3.1.- | 879301_._3_._peg_._774 | -
4-aminobutyrate/glutamate antiport | L-Glutamate [extracellular] + GABA [cytosol] <=> L-Glutamate [cytosol] + GABA [extracellular] | several | - | 879301_._3_._peg_._467 | -
SERt2 | L-Serine [extracellular] + H+ [extracellular] <=> L-Serine [cytosol] + H+ [cytosol] | several | 2.A.42.-.- | 879301_._3_._peg_._774 | -
D-methionine transport via ABC system | H2O [cytosol] + ATP [cytosol] + D-Methionine [extracellular] => ADP [cytosol] + Phosphate [cytosol] + H+ [cytosol] + D-Methionine [cytosol] | several | 7.4.2.j | 879301_._3_._peg_._1110 and 879301_._3_._peg_._607 | -
Butyro-betaine ABC transport | H2O [cytosol] + ATP [cytosol] + Butyro-betaine [extracellular] => ADP [cytosol] + Phosphate [cytosol] + H+ [cytosol] + Butyro-betaine [cytosol] | several | - | 879301_._3_._peg_._1118 and 879301_._3_._peg_._1118 and 879301_._3_._peg_._1119 | -
Gly-Cys ABC transporters | H2O [cytosol] + ATP [cytosol] + Gly-Cys [extracellular] => ADP [cytosol] + Phosphate [cytosol] + H+ [cytosol] + Gly-Cys [cytosol] | several | 3.A.1.5.- | 879301_._3_._peg_._78 or 879301_._3_._peg_._76 or 879301_._3_._peg_._79 or 879301_._3_._peg_._75 | -
Xanthine ion-coupled transport | H+ [extracellular] + XAN [extracellular] <=> H+ [cytosol] + XAN [cytosol] | several | 2.A.40.-.- | 879301_._3_._peg_._308 or 879301_._3_._peg_._461 | -
oligopeptide-transporting ATPase | H2O [cytosol] + ATP [cytosol] + Gly-Gln [extracellular] => ADP [cytosol] + Phosphate [cytosol] + H+ [cytosol] + Gly-Gln [cytosol] | several | 3.6.3.23, 3.A.1.5.- | 879301_._3_._peg_._78 or 879301_._3_._peg_._76 or 879301_._3_._peg_._79 or 879301_._3_._peg_._75 | -
allantoin transport in via proton symport | H+ [extracellular] + Allantoin [extracellular] <=> H+ [cytosol] + Allantoin [cytosol] | several | - | 879301_._3_._peg_._743 | -
riboflavin transport in via proton symport | H+ [extracellular] + Riboflavin [extracellular] <=> H+ [cytosol] + Riboflavin [cytosol] | several | - | 879301_._3_._peg_._959 | -
D-alanine transport via proton symport | H+ [extracellular] + D-Alanine [extracellular] <=> H+ [cytosol] + D-Alanine [cytosol] | several | 2.A.3.1.- | 879301_._3_._peg_._774 or 879301_._3_._peg_._774 | -
cytosine transport in via proton symport | H+ [extracellular] + Cytosine [extracellular] <=> H+ [cytosol] + Cytosine [cytosol] | several | - | 879301_._3_._peg_._743 | -
Mg2+-importing ATPase | H2O [cytosol] + ATP [cytosol] + Mg [extracellular] => ADP [cytosol] + Phosphate [cytosol] + H+ [cytosol] + Mg [cytosol] | several | 3.6.3.2, 7.2.2.m | - | -
Thiamine transporter | H+ [extracellular] + Thiamin [extracellular] <=> H+ [cytosol] + Thiamin [cytosol] | several | - | 879301_._3_._peg_._743 | -
Glycine betaine transport via ABC system | H2O [cytosol] + ATP [cytosol] + BET [extracellular] => ADP [cytosol] + Phosphate [cytosol] + H+ [cytosol] + BET [cytosol] | several | 3.A.1.12.- | (879301_._3_._peg_._1118 and 879301_._3_._peg_._1118 and 879301_._3_._peg_._1119) or 879301_._3_._peg_._1119 | -
Inorganic phosphate transporter | Phosphate [cytosol] + H+ [cytosol] => Phosphate [extracellular] + H+ [extracellular] | several | 2.A.20.-.- | 879301_._3_._peg_._110 | -
Gly-Try ABC transporters | H2O [cytosol] + ATP [cytosol] + Gly-Tyr [extracellular] => ADP [cytosol] + Phosphate [cytosol] + H+ [cytosol] + Gly-Tyr [cytosol] | several | 3.A.1.5.- | 879301_._3_._peg_._78 or 879301_._3_._peg_._76 or 879301_._3_._peg_._79 or 879301_._3_._peg_._75 | -
ATP phosphohydrolase (ferric-ion-transporting) | H2O [cytosol] + ATP [cytosol] + fe3 [extracellular] => ADP [cytosol] + Phosphate [cytosol] + H+ [cytosol] + fe3 [cytosol] | several | 3.6.3.30, 7.2.2.e | - | -
Proton sodium antiport | H+ [cytosol] + Na+ [extracellular] <=> H+ [extracellular] + Na+ [cytosol] | several | - | 879301_._3_._peg_._514 | -
arsenobetaine transport in via ABC system | H2O [cytosol] + ATP [cytosol] + ARSENOBETAINE [extracellular] => ADP [cytosol] + Phosphate [cytosol] + H+ [cytosol] + ARSENOBETAINE [cytosol] | several | - | 879301_._3_._peg_._1118 and 879301_._3_._peg_._1118 and 879301_._3_._peg_._1119 | -
L-methionine S-oxide transport via ABC system | H2O [cytosol] + ATP [cytosol] + L-Methionine S-oxide [extracellular] => ADP [cytosol] + Phosphate [cytosol] + H+ [cytosol] + L-Methionine S-oxide [cytosol] | several | - | 879301_._3_._peg_._1110 and 879301_._3_._peg_._607 | -
oligopeptide-transporting ATPase | H2O [cytosol] + ATP [cytosol] + Ala-Leu [extracellular] => ADP [cytosol] + Phosphate [cytosol] + H+ [cytosol] + Ala-Leu [cytosol] | several | 3.6.3.23, 3.A.1.5.- | 879301_._3_._peg_._78 or 879301_._3_._peg_._76 or 879301_._3_._peg_._79 or 879301_._3_._peg_._75 | -
oligopeptide-transporting ATPase | H2O [cytosol] + ATP [cytosol] + gly-asp-L [extracellular] => ADP [cytosol] + Phosphate [cytosol] + H+ [cytosol] + gly-asp-L [cytosol] | several | 3.6.3.23 | 879301_._3_._peg_._78 or 879301_._3_._peg_._76 or 879301_._3_._peg_._79 or 879301_._3_._peg_._75 | -
Hypoxanthine ion-coupled transport | H+ [extracellular] + HYXN [extracellular] <=> H+ [cytosol] + HYXN [cytosol] | several | - | 879301_._3_._peg_._501 or 879301_._3_._peg_._512 | -
Crotono-betaine ABC transport | H2O [cytosol] + ATP [cytosol] + crotonobetaine [extracellular] => ADP [cytosol] + Phosphate [cytosol] + H+ [cytosol] + crotonobetaine [cytosol] | several | - | 879301_._3_._peg_._1118 and 879301_._3_._peg_._1118 and 879301_._3_._peg_._1119 | -
Dipeptide transport via ABC system (gly-pro-L) | H2O [cytosol] + ATP [cytosol] + gly-pro-L [extracellular] => ADP [cytosol] + Phosphate [cytosol] + H+ [cytosol] + gly-pro-L [cytosol] | several | 3.A.1.5.- | 879301_._3_._peg_._78 or 879301_._3_._peg_._76 or 879301_._3_._peg_._79 or 879301_._3_._peg_._75 | -
Gly-Leu ABC transporters | H2O [cytosol] + ATP [cytosol] + Gly-Leu [extracellular] => ADP [cytosol] + Phosphate [cytosol] + H+ [cytosol] + Gly-Leu [cytosol] | several | 3.A.1.5.- | 879301_._3_._peg_._78 or 879301_._3_._peg_._76 or 879301_._3_._peg_._79 or 879301_._3_._peg_._75 | -
ABC-type manganese permease complex | H2O [cytosol] + ATP [cytosol] + Mn2+ [extracellular] => ADP [cytosol] + Phosphate [cytosol] + Mn2+ [cytosol] + H+ [cytosol] | several | 3.6.3.35, 3.A.1.15.-, 7.2.2.c | 879301_._3_._peg_._382 | -
O2 transport via diffusion | O2 [extracellular] <=> O2 [cytosol] | several | - | - | -
Dipeptide transport via ABC system (gly-glu) | H2O [cytosol] + ATP [cytosol] + gly-glu-L [extracellular] => ADP [cytosol] + Phosphate [cytosol] + H+ [cytosol] + gly-glu-L [cytosol] | several | - | 879301_._3_._peg_._78 or 879301_._3_._peg_._76 or 879301_._3_._peg_._79 or 879301_._3_._peg_._75 | -
oligopeptide-transporting ATPase | H2O [cytosol] + ATP [cytosol] + Ala-Gln [extracellular] => ADP [cytosol] + Phosphate [cytosol] + H+ [cytosol] + Ala-Gln [cytosol] | several | 3.6.3.23, 3.A.1.5.- | 879301_._3_._peg_._78 or 879301_._3_._peg_._76 or 879301_._3_._peg_._79 or 879301_._3_._peg_._75 | -
Uracil permease | H+ [extracellular] + Uracil [extracellular] <=> H+ [cytosol] + Uracil [cytosol] | several | 2.A.40.-.- | 879301_._3_._peg_._743 or 879301_._3_._peg_._92 | -
Dipeptide transport via ABC system (met-ala) | H2O [cytosol] + ATP [cytosol] + met-L-ala-L [extracellular] => ADP [cytosol] + Phosphate [cytosol] + H+ [cytosol] + met-L-ala-L [cytosol] | several | 3.A.1.5.- | 879301_._3_._peg_._78 or 879301_._3_._peg_._76 or 879301_._3_._peg_._79 or 879301_._3_._peg_._75 | -
Dipeptide transport via ABC system (gly-asn) | H2O [cytosol] + ATP [cytosol] + gly-asn-L [extracellular] => ADP [cytosol] + Phosphate [cytosol] + H+ [cytosol] + gly-asn-L [cytosol] | several | 3.A.1.5.- | 879301_._3_._peg_._78 or 879301_._3_._peg_._76 or 879301_._3_._peg_._79 or 879301_._3_._peg_._75 | -
Potassium uptake | K+ [extracellular] <=> K+ [cytosol] | several | 1.A.1.-.- | 879301_._3_._peg_._703 | -
oligopeptide-transporting ATPase | H2O [cytosol] + ATP [cytosol] + Ala-His [extracellular] => ADP [cytosol] + Phosphate [cytosol] + H+ [cytosol] + Ala-His [cytosol] | several | 3.6.3.23, 3.A.1.5.- | 879301_._3_._peg_._78 or 879301_._3_._peg_._76 or 879301_._3_._peg_._79 or 879301_._3_._peg_._75 | -
thiamine transport via ABC system | H2O [cytosol] + ATP [cytosol] + Thiamin [extracellular] => ADP [cytosol] + Phosphate [cytosol] + H+ [cytosol] + Thiamin [cytosol] | several | 7.6.2.p | 879301_._3_._peg_._452 and 879301_._3_._peg_._453 | -
CO2 transporter via diffusion | CO2 [extracellular] <=> CO2 [cytosol] | several | - | - | -
Octadecanoate transport via proton symport | H+ [extracellular] + ocdca [extracellular] => H+ [cytosol] + ocdca [cytosol] | several | - | - | -
Dephospho-CoA transporter | 2 H+ [extracellular] + Dephospho-CoA [extracellular] => 2 H+ [cytosol] + Dephospho-CoA [cytosol] | several | - | - | -
L-lysine reversible transport via proton symport | L-Lysine [extracellular] + H+ [extracellular] => L-Lysine [cytosol] + H+ [cytosol] | several | - | - | -
Transport of thymidine, extracellular | H+ [extracellular] + Thymidine [extracellular] => H+ [cytosol] + Thymidine [cytosol] | several | - | - | -
cobalt transport in/out via permease (no H+) | Co2+ [extracellular] => Co2+ [cytosol] | several | - | - | -
Menaquinone transport | Menaquinone 7 [extracellular] => Menaquinone 7 [cytosol] | several | - | - | -
ADNt2r | H+ [extracellular] + Adenosine [extracellular] => H+ [cytosol] + Adenosine [cytosol] | several | - | - | -
sulfate transport in via proton symport | Sulfate [extracellular] + H+ [extracellular] => Sulfate [cytosol] + H+ [cytosol] | several | 2.A.53.-.- | - | -
Branched chain amino acid:H+ symporter (Isoleucine) | H+ [extracellular] + L-Isoleucine [extracellular] => H+ [cytosol] + L-Isoleucine [cytosol] | several | - | - | -
calcium transport in/out via proton antiporter | Ca2+ [extracellular] + H+ [cytosol] => Ca2+ [cytosol] + H+ [extracellular] | several | 2.A.19.-.- | - | -
spermidine transport via ABC system | H2O [cytosol] + ATP [cytosol] + Spermidine [extracellular] => ADP [cytosol] + Phosphate [cytosol] + H+ [cytosol] + Spermidine [cytosol] | several | 3.6.3.31 | - | -
Formate Dehydrogenase (menaquinone-8: 2 protons) | CO2 [cytosol] + 2 H+ [extracellular] + Menaquinol 8 [cytosol] => Formate [cytosol] + 3 H+ [cytosol] + Menaquinone 8 [cytosol] | several | 1.2.2.1 | - | -
ARGt2 | L-Arginine [extracellular] + H+ [extracellular] => L-Arginine [cytosol] + H+ [cytosol] | several | - | - | -
4-Hydroxybenzoate transport via proton symport | H+ [extracellular] + 4-Hydroxybenzoate [extracellular] => H+ [cytosol] + 4-Hydroxybenzoate [cytosol] | several | - | - | -
NADP transporter | NADP [extracellular] => NADP [cytosol] | several | - | - | -
Guanosine ion-coupled transport | H+ [extracellular] + Guanosine [extracellular] => H+ [cytosol] + Guanosine [cytosol] | several | - | - | -
L-tryptophan transport in via proton symport | L-Tryptophan [extracellular] + H+ [extracellular] => L-Tryptophan [cytosol] + H+ [cytosol] | several | 2.A.3.1.- | - | -
M-diaminopimelic acid ABC transport | H2O [cytosol] + ATP [cytosol] + meso-2,6-Diaminopimelate [extracellular] => ADP [cytosol] + Phosphate [cytosol] + H+ [cytosol] + meso-2,6-Diaminopimelate [cytosol] | several | 7.4.2.- | - | -
Transport of deoxyadenosine, extracellular | H+ [extracellular] + Deoxyadenosine [extracellular] => H+ [cytosol] + Deoxyadenosine [cytosol] | several | - | - | -
Transport of putrescine, extracellular | H+ [extracellular] + Putrescine [extracellular] => H+ [cytosol] + Putrescine [cytosol] | several | - | - | -
Copper transport via ABC system | H2O [cytosol] + ATP [cytosol] + Cu2+ [extracellular] => ADP [cytosol] + Phosphate [cytosol] + Cu2+ [cytosol] + H+ [cytosol] | several | - | - | -
CoA transporter | CoA [extracellular] => CoA [cytosol] | several | - | - | -
Heme transport via ABC system | H2O [cytosol] + ATP [cytosol] + Heme [extracellular] => ADP [cytosol] + Phosphate [cytosol] + Heme [cytosol] + H+ [cytosol] | several | - | - | -
folate transport via proton simport | H+ [extracellular] + Folate [extracellular] => H+ [cytosol] + Folate [cytosol] | several | - | - | -
chlorideion transport out via diffusion | Cl- [extracellular] => Cl- [cytosol] | several | - | - | -
L-valine transport in via proton symport | H+ [extracellular] + L-Valine [extracellular] => H+ [cytosol] + L-Valine [cytosol] | several | - | - | -

Genes: 879301_._3_._peg_._1110, 879301_._3_._peg_._607, 879301_._3_._peg_._774, 879301_._3_._peg_._78, 879301_._3_._peg_._76, 879301_._3_._peg_._79, 879301_._3_._peg_._75, 879301_._3_._peg_._110, 879301_._3_._peg_._529, 879301_._3_._peg_._1155, 879301_._3_._peg_._768, 879301_._3_._peg_._775, 879301_._3_._peg_._776, 879301_._3_._peg_._777, 879301_._3_._peg_._778, 879301_._3_._peg_._779, 879301_._3_._peg_._270, 879301_._3_._peg_._604, 879301_._3_._peg_._568, 879301_._3_._peg_._569, 879301_._3_._peg_._570, 879301_._3_._peg_._467, 879301_._3_._peg_._1118, 879301_._3_._peg_._1119, 879301_._3_._peg_._1252, 879301_._3_._peg_._1253, 879301_._3_._peg_._308, 879301_._3_._peg_._461, 879301_._3_._peg_._743, 879301_._3_._peg_._959, 879301_._3_._peg_._1133, 879301_._3_._peg_._1137, 879301_._3_._peg_._865, 879301_._3_._peg_._1256, 879301_._3_._peg_._867, 879301_._3_._peg_._866, 879301_._3_._peg_._514, 879301_._3_._peg_._501, 879301_._3_._peg_._512, 879301_._3_._peg_._382, 879301_._3_._peg_._92, 879301_._3_._peg_._703, 879301_._3_._peg_._452, 879301_._3_._peg_._453